Path2Models BMID000000141030: Carbon fixation pathways in prokaryotes
Organism: Mycoplasma gallisepticum (strain R(low / passage 15 / clone 2))
7 reactions and 8 genes.
The model assigns no subsystems; reactions are grouped by the KEGG pathway of their KEGG reaction, so a group may be only a fragment of its pathway. Arrows are two-way because the pipeline did not curate directions.

reaction | equation | compartment | EC | gene rule | PMID
acetyl-CoA:phosphate acetyltransferase | CoA + acetyl phosphate(2-) <-> acetyl-CoA(4-) + phosphate | intracellular | 2.3.1.8 | MGA_0432 | -
pyruvate:ferredoxin 2-oxidoreductase (CoA-acetylating) | H(+) + CO(2) + reduced ferredoxin + acetyl-CoA(4-) <-> CoA + oxidized ferredoxin + pyruvate | intracellular | 1.2.7.-, 1.2.7.1 | MGA_0161 or MGA_0162 or MGA_0164 or MGA_0165 | -
2-oxoglutarate:ferredoxin oxidoreductase (decarboxylating) | 2 H(+) + CO(2) + 2 reduced ferredoxin + succinyl-CoA(5-) <-> CoA + 2 oxidized ferredoxin + 2-oxoglutarate | intracellular | 1.2.7.3 | MGA_0161 | -
ATP:pyruvate,water phosphotransferase | H2O + pyruvate + ATP <-> 2 H(+) + AMP + phosphoenolpyruvate + phosphate | intracellular | 2.7.9.2 | MGA_0156 | -
ATP:acetate phosphotransferase | acetyl phosphate(2-) + ADP <-> acetate + ATP | intracellular | 2.7.2.1, 2.7.2.15 | MGA_0169 | -
5,10-methylenetetrahydrofolate:NADP+ oxidoreductase | (6R)-5,10-methylenetetrahydrofolate + NADP(+) <-> (6R)-5,10-methenyltetrahydrofolate + NADPH | intracellular | 1.5.1.5 | MGA_0596 | -
5,10-Methenyltetrahydrofolate 5-hydrolase (decyclizing) | H2O + (6R)-5,10-methenyltetrahydrofolate <-> H(+) + 10-formyltetrahydrofolate(2-) | intracellular | 3.5.4.9, 6.3.4.3 | MGA_0596 | -